Squalene and cholesterol synthesis in Escherichia coli 2534 86
Subsystem of AGORA2 Escherichia coli 2534 86, a genome-scale metabolic model of Escherichia coli 2534 86, version 2.01. It holds 4 reactions and 6 genes.

reaction | equation | compartment | EC | gene rule | PMID
DPMVDc: Diphosphomevalonate Decarboxylase, Cytosol | (R)-5-Diphosphomevalonate + ATP → ADP + CO2 + Isopentenyl diphosphate + phosphate | cytosol | - | WP_000137669.1 | -
IPDDI: Isopentenyl-Diphosphate D-Isomerase | Isopentenyl diphosphate ⇌ Dimethylallyl diphosphate | cytosol | 5.3.3.2 | WP_001192826.1 or EC253486_RS07030 | -
FDPDPL: (2E,6E)-farnesyl-diphosphate diphosphate-lyase(alpha-farnesene-forming) | Farnesyl diphosphate ⇌ alpha-Farnesene + Diphosphate | cytosol | - | WP_000918470.1 or EC253486_RS09745 | -
MEVK1c: Mevalonate Kinase (ATP) Cytosol | ATP + (R)-mevalonate → (R)-5-phosphonatomevalonate(3-) + ADP + H+ | cytosol | - | WP_001219321.1 | -